One subsystem of AGORA2 Staphylococcus aureus subsp aureus M899, a genome-scale metabolic model of Staphylococcus aureus subsp aureus M899, version 2.01: 3 reactions and 1 gene.

1. Myo-Inositol 1-Phosphatase, EC 3.1.3.25
   Water + 1D-myo-inositol 1-phosphate(2-) -> myo-inositol + hydrogenphosphate  (cytosol)
   Genes: SAWG_RS11055

2. Myo-Inositol 3-Phosphatase, EC 3.1.3.25
   Water + 1D-myo-inositol 3-phosphate(2-) -> myo-inositol + hydrogenphosphate  (cytosol)
   Genes: SAWG_RS11055

3. Myo-Inositol 4-Phosphatase, EC 3.1.3.25
   Water + 1D-myo-inositol 4-phosphate(2-) -> myo-inositol + hydrogenphosphate  (cytosol)
   Genes: SAWG_RS11055

Subsystem: Inositol phosphate metabolism